Nucleotide Metabolism in an organism or community that the file does not name
Subsystem of lane122s000607_bin.1.p (franciscozorrilla/soil_auxo), a genome-scale metabolic model of an organism or community that the file does not name. It holds 5 reactions and 3 genes.
The model file names no subsystems; reactions are grouped by the subsystem or pathway that their identifiers have in BiGG, VMH, KEGG or MetaCyc, so a group may be only a fragment of its pathway.

- AMP + Inorganic triphosphate <-> ADP + Diphosphate in the cytosol. Adenylate kinase (Inorganic triphosphate) (EC 2.7.4.3), encoded by NODE_406_length_4355_cov_2_714820_7.
- ATP + Ammonium + UTP -> ADP + CTP + 2 H+ + Phosphate in the cytosol. CTP synthase  NH3 (EC 6.3.4.2), encoded by NODE_251_length_5221_cov_2_545295_2.
- ATP + Deoxyuridine -> ADP + DUMP + H+ in the cytosol. Deoxyuridine kinase (ATP:Deoxyuridine), no gene assigned.
- 5-Methylcytosine + H2O + H+ -> Ammonium + Thymine in the cytosol. 5-Methylcytosine aminohydrolase (EC 3.5.4.1), encoded by NODE_1129_length_2459_cov_1_124685_1.
- Adenosine + Phosphate <-> Adenine + Alpha-D-Ribose 1-phosphate in the cytosol. Purine-nucleoside phosphorylase (Adenosine), no gene assigned.